Pathway: Vancomycin resistance - Pantoea sp. MT58
KEGG pathway pamt01502
Organism: Pantoea sp. MT58 (Prokaryotes > Bacteria > Enterobacteria > Pantoea)
Derived from the reference map by orthology, which does not show that the pathway is active here.
Only part of this genome's gene assignments is listed here.
Class: Human Diseases > Drug resistance: antimicrobial

## Genes
  mraY (IAI47_15945): phospho-N-acetylmuramoyl-pentapeptide-transferase [K01000; EC 2.7.8.13]
  dadX (IAI47_08895): alanine racemase [K01775; EC 5.1.1.1]
  murF (IAI47_15950): UDP-N-acetylmuramoyl-tripeptide--D-alanyl-D-alanine ligase [K01929; EC 6.3.2.10]
  murG (IAI47_15930): UDP-N-acetylglucosamine--N-acetylmuramyl-(pentapeptide) pyrophosphoryl-undecaprenol N-acetylglucosamine transferase [K02563; EC 2.4.1.227]
  ddpX (IAI47_14195): zinc D-Ala-D-Ala dipeptidase [K08641; EC 3.4.13.22]
